bin_196 (David-Lee86/min-com-choc): genome-scale metabolic model of an organism or community that the file does not name
File bin_196.sbml in the GitHub repository David-Lee86/min-com-choc.

The model has 1656 reactions, 1757 metabolites and 1747 genes. Metabolites by compartment: cytosol 1687, extracellular 70.

Subsystems (reactions, genes):
- Reactions with no subsystem: 835, 1185
- PWY-8279: 29, 11
- tRNA charging: 21, 67
- mixed acid fermentation: 16, 41
- oleate biosynthesis IV (anaerobic): 14, 11
- gluconeogenesis I: 13, 21
- octanoyl-[acyl-carrier protein] biosynthesis (mitochondria, yeast): 12, 11
- peptidoglycan maturation (meso-diaminopimelate containing): 12, 30
- glycolysis III (from glucose): 11, 23
- tRNA-uridine 2-thiolation and selenation (bacteria): 11, 8
- tRNA processing: 10, 12
- [2Fe-2S] iron-sulfur cluster biosynthesis: 10, 5
- palmitoleate biosynthesis I (from (5Z)-dodec-5-enoate): 9, 11
- L-lysine biosynthesis I: 9, 27
- pyrimidine deoxyribonucleotides de novo biosynthesis I: 9, 20
- ubiquinol-8 biosynthesis (eukaryotic): 9, 8
- N10-formyl-tetrahydrofolate biosynthesis: 9, 16
- methylerythritol phosphate pathway I: 9, 15
- L-arginine biosynthesis III (via N-acetyl-L-citrulline): 9, 22
- ubiquinol-9 biosynthesis (prokaryotic): 8, 11
- ubiquinol-10 biosynthesis (prokaryotic): 8, 11
- ubiquinol-7 biosynthesis (prokaryotic): 8, 11
- ubiquinol-8 biosynthesis (prokaryotic): 8, 11
- partial TCA cycle (obligate autotrophs): 8, 25
- UDP-N-acetylmuramoyl-pentapeptide biosynthesis I (meso-diaminopimelate containing): 8, 15
- enterobactin biosynthesis: 8, 0
- UTP and CTP dephosphorylation I: 7, 7
- lipoprotein posttranslational modification: 7, 3
- pyridoxal 5'-phosphate biosynthesis I: 7, 10
- L-isoleucine biosynthesis I (from threonine): 7, 15
- stearate biosynthesis IV: 6, 10
- tetrapyrrole biosynthesis I (from glutamate): 6, 19
- beta-alanine biosynthesis II: 6, 4
- L-tryptophan biosynthesis: 6, 5
- (5Z)-dodecenoate biosynthesis I: 6, 11
- UMP biosynthesis I: 6, 21
- purine deoxyribonucleosides salvage: 6, 1
- lipid IVA biosynthesis: 6, 13
- ppGpp biosynthesis: 6, 22
- lipid IVA biosynthesis (generic): 6, 13
- L-methionine biosynthesis II (plants): 6, 7
- polymyxin resistance: 6, 10
- L-threonine degradation I: 6, 3
- thiazole component of thiamine diphosphate biosynthesis I: 6, 8
- purine ribonucleosides degradation: 6, 3
- (Kdo)2-lipid A biosynthesis (P. gingivalis): 6, 5
- fatty acid elongation -- saturated: 5, 11
- bile acids deconjugation: 5, 2
- L-arginine degradation II (AST pathway): 5, 6
- NAD salvage pathway II (PNC IV cycle): 5, 3
- glucose degradation (oxidative): 5, 15
- 5-aminoimidazole ribonucleotide biosynthesis I: 5, 17
- 6-hydroxymethyl-dihydropterin diphosphate biosynthesis I: 5, 5
- autoinducer AI-2 biosynthesis I: 5, 3
- chitin degradation II (Vibrio): 5, 4
- citrate lyase activation: 5, 4
- L-ornithine biosynthesis I: 5, 11
- protein S-nitrosylation and denitrosylation: 5, 1
- chorismate biosynthesis from 3-dehydroquinate: 5, 13
- ADP-L-glycero-beta-D-manno-heptose biosynthesis: 5, 9
- L-methionine biosynthesis I: 5, 6
- glucose and glucose-1-phosphate degradation: 5, 15
- pentose phosphate pathway (non-oxidative branch): 5, 9
- selenate reduction: 5, 4
- adenosine nucleotides degradation II: 5, 8
- phospholipases: 5, 2
- creatinine degradation II: 5, 3
- (Kdo)2-lipid A biosynthesis (P. putida): 5, 5
- folate polyglutamylation: 5, 8
- CDP-diacylglycerol biosynthesis II: 4, 11
- gondoate biosynthesis (anaerobic): 4, 11
- dipyrromethane cofactor biosynthesis: 4, 0
- CDP-diacylglycerol biosynthesis I: 4, 11
- biotin-carboxyl carrier protein assembly: 4, 6
- spermidine biosynthesis III: 4, 6
- coenzyme A biosynthesis I (prokaryotic): 4, 3
- L-histidine degradation I: 4, 2
- S-adenosyl-L-methionine salvage I: 4, 7
- pyrimidine deoxyribonucleotide phosphorylation: 4, 5
- queuosine biosynthesis: 4, 9
- guanosine ribonucleotides de novo biosynthesis: 4, 13
- L-arginine biosynthesis I (via L-ornithine): 4, 15
- lipoate salvage II: 4, 0
- reactive oxygen species degradation: 4, 3
- heme b biosynthesis II (oxygen-independent): 4, 7
- heme b biosynthesis V (aerobic): 4, 4
- adenine and adenosine salvage III: 4, 5
- L-proline biosynthesis I: 4, 7
- PWY1ZNC-1: 4, 10
- D-fructuronate degradation: 4, 1
- guanosine deoxyribonucleotides de novo biosynthesis II: 4, 7
- adenosine deoxyribonucleotides de novo biosynthesis II: 4, 7
- phosphopantothenate biosynthesis I: 4, 4
- L-valine biosynthesis: 4, 14
- (Kdo)2-lipid A biosynthesis I (Brucella): 4, 7
- dTDP-N-acetylthomosamine biosynthesis: 4, 4
- purine deoxyribonucleosides degradation I: 4, 3
- inosine 5'-phosphate degradation: 4, 10
- guanosine nucleotides degradation III: 4, 6
- 8-oxo-(d)GTP detoxification I: 4, 1
- L-phenylalanine biosynthesis II: 4, 2
- L-threonate degradation: 4, 5
- D-erythronate degradation II: 4, 5
- siroheme biosynthesis: 4, 3
- peptidoglycan biosynthesis I (meso-diaminopimelate containing): 3, 6
- acrylate degradation II: 3, 3
- D-serine degradation: 3, 1
- tetrahydrofolate biosynthesis: 3, 6
- ethanol degradation II: 3, 15
- pyrimidine deoxyribonucleotides dephosphorylation: 3, 7
- 2-oxoglutarate decarboxylation to succinyl-CoA: 3, 6
- fatty acid biosynthesis initiation I: 3, 8
- cardiolipin biosynthesis I: 3, 7
- cardiolipin biosynthesis III: 3, 4
- adenine and adenosine salvage V: 3, 5
- formaldehyde oxidation II (glutathione-dependent): 3, 3
- quinate degradation I: 3, 7
- pentose phosphate pathway (oxidative branch) I: 3, 4
- L-aspartate degradation II (aerobic): 3, 3
- L-aspartate degradation III (anaerobic): 3, 3
- UTP and CTP dephosphorylation II: 3, 1
- glutathione-peroxide redox reactions: 3, 2
- prenylated FMNH2 biosynthesis: 3, 2
- CDP-4-dehydro-3,6-dideoxy-D-glucose biosynthesis: 3, 2
- glycerol degradation I: 3, 5
- assimilatory sulfate reduction III: 3, 9
- pyrimidine deoxyribonucleosides degradation: 3, 4
- UTP and CTP de novo biosynthesis: 3, 7
- ammonia assimilation cycle III: 3, 1
- L-serine biosynthesis I: 3, 6
- L-idonate degradation: 3, 7
- pyrimidine ribonucleosides salvage I: 3, 3
- Kdo transfer to lipid IVA III (Chlamydia): 3, 2
- L-serine degradation: 3, 1
- adenosine ribonucleotides de novo biosynthesis: 3, 10
- pyruvate fermentation to acetate IV: 3, 8
- oleandomycin activation/inactivation: 3, 4
- L-citrulline degradation: 3, 2
- L-phenylalanine degradation II (anaerobic): 3, 9
- L-homoserine biosynthesis: 3, 18
- L-phenylalanine biosynthesis I: 3, 11
- D-erythronate degradation I: 3, 8
- D-threonate degradation: 3, 8
- 2,3-dihydroxybenzoate biosynthesis: 3, 6
- bis(guanylyl molybdopterin) cofactor sulfurylation: 3, 5
- urea degradation I: 3, 4
- glycine cleavage: 3, 6
- L-cysteine degradation II: 3, 1
- phosphatidylcholine resynthesis via glycerophosphocholine: 3, 1
- bis(guanylyl molybdenum cofactor) biosynthesis: 2, 0
- 4-aminobutanoate degradation III: 2, 11
- 4-aminobutanoate degradation I: 2, 7
- 4-aminobutanoate degradation II: 2, 11
- L-cysteine degradation III: 2, 4
- phosphatidylglycerol biosynthesis I (plastidic): 2, 4
- phosphatidylglycerol biosynthesis II (non-plastidic): 2, 4
- guanine and guanosine salvage II: 2, 3
- S-methyl-5'-thioadenosine degradation I: 2, 3
- two-component alkanesulfonate monooxygenase: 2, 5
- shikimate degradation I: 2, 6
- 3-dehydroquinate biosynthesis I: 2, 2
- nitrate reduction VIIIb (dissimilatory): 2, 34
- nitrate reduction IX (dissimilatory): 2, 14
- D-arabitol degradation: 2, 1
- di-trans,poly-cis-undecaprenyl phosphate biosynthesis: 2, 7
- ethylene glycol degradation: 2, 2
- beta-alanine degradation II: 2, 1
- succinate to cytochrome bo oxidase electron transfer: 2, 19
- succinate to cytochrome bd oxidase electron transfer: 2, 13
- glycerol-3-phosphate to fumarate electron transfer: 2, 14
- citrate degradation: 2, 3
- 4-aminobenzoate biosynthesis: 2, 2
- 4-aminobenzoate biosynthesis II: 2, 2
- lipoate salvage I: 2, 0
- lipoate biosynthesis and incorporation II: 2, 4
- tetrahydropteridine recycling: 2, 2
- lipoate biosynthesis and incorporation I: 2, 4
- L-glutamate degradation II: 2, 9
- N-acetylglucosamine degradation I: 2, 3
- guanine and guanosine salvage: 2, 3
- xanthine and xanthosine salvage: 2, 2
- acyl carrier protein metabolism: 2, 2
- glycerol degradation V: 2, 2
- glycerol degradation II: 2, 2
- assimilatory sulfate reduction I: 2, 5
- putrescine biosynthesis III: 2, 10
- pyrimidine ribonucleosides degradation: 2, 4
- L-alanine biosynthesis I: 2, 9
- glycerol-3-phosphate to cytochrome bo oxidase electron transfer: 2, 11
- NADH to cytochrome bo oxidase electron transfer II: 2, 31
- NADH to cytochrome bo oxidase electron transfer I: 2, 48
- pyruvate to cytochrome bo oxidase electron transfer: 2, 10
- L-glutamate biosynthesis I: 2, 0
- pyruvate fermentation to (R)-acetoin II: 2, 8
- trehalose biosynthesis I: 2, 5
- L-arginine degradation III (arginine decarboxylase/agmatinase pathway): 2, 5
- putrescine biosynthesis I: 2, 5
- L-cysteine biosynthesis I: 2, 2
- CMP phosphorylation: 2, 2
- myo-inositol biosynthesis: 2, 2
- trans, trans-farnesyl diphosphate biosynthesis: 2, 10
- thiamine salvage I: 2, 2
- polyphosphate metabolism: 2, 13
- (Kdo)2-lipid A biosynthesis I: 2, 7
- tetrahydrofolate salvage from 5,10-methenyltetrahydrofolate: 2, 5
- (Kdo)2-lipid A biosynthesis (generic): 2, 7
- adenine and adenosine salvage I: 2, 3
- thiamine diphosphate biosynthesis II (Bacillus): 2, 1
- thiamine diphosphate biosynthesis I (E. coli): 2, 1
- cytidylyl molybdenum cofactor sulfurylation: 2, 5
- Kdo transfer to lipid IVA I: 2, 2
- glutathione biosynthesis: 2, 4
- Kdo transfer to lipid IVA (generic): 2, 2
- trehalose degradation II (cytosolic): 2, 10
- NAD salvage pathway IV (from nicotinamide riboside): 2, 2
- spermidine biosynthesis I: 2, 3
- adenine and adenosine salvage II: 2, 2
- menaquinol-7 biosynthesis: 2, 1
- NADH to cytochrome bd oxidase electron transfer I: 2, 42
- flavin biosynthesis IV (mammalian): 2, 2
- L-threonine biosynthesis: 2, 5
- N-end rule pathway I (prokaryotic): 2, 2
- UDP-N-acetyl-alpha-D-mannosaminouronate biosynthesis: 2, 2
- thioredoxin pathway: 2, 1
- N6-L-threonylcarbamoyladenosine37-modified tRNA biosynthesis: 2, 2
- pyruvate to cytochrome bd oxidase electron transfer: 2, 4
- NADH to cytochrome bd oxidase electron transfer II: 2, 25
- acetate and ATP formation from acetyl-CoA I: 2, 6
- superoxide radicals degradation: 2, 3
- trehalose degradation VI (periplasmic): 2, 7
- glycine betaine biosynthesis I (Gram-negative bacteria): 2, 3
- choline degradation I: 2, 3
- sulfate activation for sulfonation: 2, 6
- glycerophosphodiester degradation: 2, 4
- bis(guanylyl tungstenpterin) cofactor biosynthesis: 1, 1
- octaprenyl diphosphate biosynthesis: 1, 2
- PWY-8328: 1, 3
- acetate conversion to acetyl-CoA: 1, 3
- fructose degradation: 1, 1
- indole-3-acetate biosynthesis V (bacteria and fungi): 1, 1
- cyclopropane fatty acid (CFA) biosynthesis: 1, 1
- L-asparagine biosynthesis I: 1, 2
- glutathionylspermidine biosynthesis: 1, 6
- geranylgeranyl diphosphate biosynthesis: 1, 5
- UDP-alpha-D-xylose biosynthesis: 1, 3
- L-glutamine degradation I: 1, 0
- arginine dependent acid resistance: 1, 3
- geranyl diphosphate biosynthesis: 1, 10
- pyrimidine nucleobases salvage I: 1, 1
- guanine and guanosine salvage III: 1, 2
- menaquinol-6 biosynthesis: 1, 1
- menaquinol-9 biosynthesis: 1, 1
- pyruvate fermentation to lactate: 1, 3
- menaquinol-8 biosynthesis: 1, 1
- 4-hydroxybenzoate biosynthesis II (bacteria): 1, 1
- L-arginine degradation V (arginine deiminase pathway): 1, 3
- glycine biosynthesis IV: 1, 3
- UDP-alpha-D-glucuronate biosynthesis (from UDP-glucose): 1, 4
- L-malate degradation II: 1, 4
- L-glutamine degradation II: 1, 17
- L-alanine biosynthesis II: 1, 1
- glycine biosynthesis I: 1, 6
- UDP-alpha-D-galactose biosynthesis: 1, 3
- L-asparagine degradation I: 1, 1
- PRPP biosynthesis: 1, 2
- L-alanine biosynthesis III: 1, 5
- queuosine biosynthesis II (queuine salvage): 1, 3
- phosphate acquisition: 1, 1
- D-gluconate degradation: 1, 2
- guanylyl molybdenum cofactor biosynthesis: 1, 1
- thiosulfate disproportionation IV (rhodanese): 1, 5
- L-aspartate degradation I: 1, 7
- L-aspartate biosynthesis: 1, 7
- formate oxidation to CO2: 1, 6
- 4-hydroxyphenylpyruvate biosynthesis: 1, 9